Lactobacillus plantarum strain T10 (Tjmoutinho/Lactobacillus): Fructose and mannose metabolism
Organism: Lactiplantibacillus plantarum
9 reactions and 11 genes.
The model file names no subsystems; reactions are grouped by the subsystem or pathway that their identifiers have in BiGG, VMH, KEGG or MetaCyc, so a group may be only a fragment of its pathway.

- NAD + Sorbitol 6-phosphate <-> NADH + H+ + D-fructose-6-phosphate in the cytosol. D-sorbitol-6-phosphate:NAD 2-oxidoreductase (EC 1.1.1.140), encoded by 1590_._327_._peg_._594 or 1590_._327_._peg_._594.
- ATP + L-Fucose <-> ADP + H+ + L-Fucose 1-phosphate in the cytosol. ATP:6-deoxy-L-galactose 1-phosphotransferase (EC 2.7.1.52), encoded by 1590_._327_._peg_._2818.
- ATP + D-Fructose <-> ADP + H+ + D-fructose-1-phosphate in the cytosol. ATP:D-fructose 1-phosphotransferase (EC 2.7.1.3), encoded by 1590_._327_._peg_._903.
- ATP + D-fructose-1-phosphate <-> ADP + H+ + D-fructose-1,6-bisphosphate in the cytosol. ATP:D-fructose-1-phosphate 6-phosphotransferase (EC 2.7.1.56), encoded by 1590_._327_._peg_._2818 or 1590_._327_._peg_._716.
- D-fructose-1-phosphate <-> Glycerone-phosphate + D-Glyceraldehyde in the cytosol. D-Fructose 1-phosphate D-glyceraldehyde-3-phosphate-lyase (EC 4.1.2.13), encoded by 1590_._327_._peg_._1133.
- L-Rhamnulose 1-phosphate <-> Glycerone-phosphate + L-Lactaldehyde in the cytosol. L-Rhamnulose-1-phosphate lactaldehyde-lyase (EC 4.1.2.19), encoded by 1590_._327_._peg_._628 or (1590_._327_._peg_._655 or 1590_._327_._peg_._852).
- ATP + D-Glyceraldehyde <-> ADP + H+ + Glyceraldehyde3-phosphate in the cytosol. ATP:D-glyceraldehyde 3-phosphotransferase (EC 2.7.1.28), encoded by 1590_._327_._peg_._3137.
- L-Rhamnose <-> L-Rhamnulose in the cytosol. L-Rhamnose ketol-isomerase (EC 5.3.1.14), encoded by 1590_._327_._peg_._627 or 1590_._327_._peg_._627.
- ATP + L-Rhamnulose <-> ADP + H+ + L-Rhamnulose 1-phosphate in the cytosol. ATP:L-rhamnulose 1-phosphotransferase (EC 2.7.1.5), encoded by 1590_._327_._peg_._625.

Genes: 1590_._327_._peg_._3137, 1590_._327_._peg_._2818, 1590_._327_._peg_._716, 1590_._327_._peg_._625, 1590_._327_._peg_._594, 1590_._327_._peg_._903, 1590_._327_._peg_._1133, 1590_._327_._peg_._627, 1590_._327_._peg_._628, 1590_._327_._peg_._655, 1590_._327_._peg_._852